IMPSYN-HIGH-HCO3 in an organism or community that the file does not name
Subsystem of 180_genome (pavan-kumar-s/community_modelling), a genome-scale metabolic model of an organism or community that the file does not name. It holds 6 reactions and 5 genes.

- Adenylosuccinate <=> AMP + Fumarate in the cytosol. N6-(1,2-dicarboxyethyl)AMP AMP-lyase (fumarate-forming) (EC 4.3.2.2), encoded by NODE_1_1629842_1628412.
- SAICAR <=> H+ + Fumarate + AICAR in the cytosol. 1-(5'-Phosphoribosyl)-5-amino-4-(N-succinocarboxamide)-imidazole AMP-lyase (EC 4.3.2.2), encoded by NODE_1_1629842_1628412.
- 10-Formyltetrahydrofolate + AICAR <=> Tetrahydrofolate + FAICAR in the cytosol. 10-Formyltetrahydrofolate:5'-phosphoribosyl-5-amino-4-imidazolecarboxamide formyltransferase (EC 2.1.2.3), encoded by NODE_2_190697_189141.
- H2O + IMP <=> FAICAR in the cytosol. IMP 1,2-hydrolase (decyclizing) (EC 3.5.4.10), encoded by NODE_2_190697_189141.
- ATP + H2CO3 + AIR => Phosphate + H+ + ADP + 5'-Phosphoribosyl-4-carboxy-5-aminoimidazole in the cytosol. NCAIR synthetase and NCAIR mutase, encoded by NODE_1_1060414_1059695 or NODE_1_1283102_1284133.
- ATP + L-Aspartate + 5'-Phosphoribosyl-4-carboxy-5-aminoimidazole => Phosphate + H+ + ADP + SAICAR in the cytosol. 1-(5-Phosphoribosyl)-5-amino-4-carboxyimidazole:L-aspartate ligase (ADP-forming) (EC 6.3.2.6), encoded by NODE_1_1632182_1631484.

Genes: NODE_1_1629842_1628412, NODE_2_190697_189141, NODE_1_1632182_1631484, NODE_1_1060414_1059695, NODE_1_1283102_1284133